Pyrimidine catabolism in Klebsiella pneumoniae subsp pneumoniae KPNIH8
Subsystem of AGORA2 Klebsiella pneumoniae subsp pneumoniae KPNIH8, a genome-scale metabolic model of Klebsiella pneumoniae subsp pneumoniae KPNIH8, version 2.01. It holds 18 reactions and 26 genes.
Reactions are grouped by the subsystem they have in other AGORA2 strains.

reaction | equation | compartment | EC | gene rule | PMID
ATP:2-deoxy-5-hydroxymethylcytidine-5-diphosphate phosphotransferase | 2-Deoxy-5-hydroxymethylcytidine-5-diphosphate + ATP <=> 2-Deoxy-5-hydroxymethylcytidine-5-triphosphate + ADP | cytoplasm | - | WP_004144312.1 | -
Cytosine Deaminase | cytosine + H2O + H+ => Ammonium + uracil | cytoplasm | 3.5.4.1 | WP_002920241.1 or KPNIH8_RS22145 or KPNIH8_RS25855 or WP_002894156.1 or KPNIH8_RS16410 | -
Pyrimidine-Nucleoside Phosphorylase (Uracil) | phosphate + Uridine <=> alpha-D-Ribose 1-phosphate + uracil | cytoplasm | 2.4.2.2, 2.4.2.3 | KPNIH8_RS06915 or WP_002883419.1 | -
dCTP aminohydrolase (dUMP-forming) | dCTP + 2 H2O => dUMP + Ammonium + Diphosphate | cytoplasm | - | KPNIH8_RS27385 or WP_002912869.1 | -
5-Nucleotidase (dUMP) | dUMP + H2O => Deoxyuridine + phosphate | cytoplasm | 3.1.3.5, 3.1.3.89 | KPNIH8_RS09850 or KPNIH8_RS20890 or KPNIH8_RS18640 | -
Dihydropyrimidinase (5, 6-Dihydrouracil) | 5,6-dihydrouracil + H2O => N-carbamoyl-beta-alaninate + H+ | cytoplasm | 3.5.2.2 | KPNIH8_RS00310 or KPNIH8_RS14755 or KPNIH8_RS03955 or KPNIH8_RS27200 | -
B-Ureidopropionase | N-carbamoyl-beta-alaninate + H2O + 2 H+ => beta-alanine + CO2 + Ammonium | cytoplasm | 3.5.1.6 | KPNIH8_RS13945 | -
Dihydropyrimidinase (Dihydrothymine) | 5,6-dihydrothymine + H2O => 3-Ureidoisobutyrate + H+ | cytoplasm | 3.5.2.2 | KPNIH8_RS27200 or KPNIH8_RS14755 or KPNIH8_RS00310 or KPNIH8_RS03955 | -
Beta-Ureidopropionase (D-3-Amino-Isobutanoate Forming) | 3-Ureidoisobutyrate + H2O + 2 H+ => D-3-Amino-isobutanoate + CO2 + Ammonium | cytoplasm | - | KPNIH8_RS13945 | -
DUTP Diphosphatase | dUTP + H2O => dUMP + H+ + Diphosphate | cytoplasm | 3.6.1.-, 3.6.1.23, 3.6.1.9 | KPNIH8_RS07035 or WP_004145270.1 or WP_004141974.1 or KPNIH8_RS24325 or WP_004144532.1 | -
5-Methylcytosine aminohydrolase | 5-Methylcytosine + H2O + H+ => Ammonium + Thymine | cytoplasm | 3.5.4.1 | KPNIH8_RS25855 or WP_002894156.1 or KPNIH8_RS16410 or KPNIH8_RS22145 or WP_002920241.1 | -
Thymidine Phosphorylase | phosphate + Thymidine <=> 2-Deoxy-D-ribose 1-phosphate + Thymine | cytoplasm | 2.4.2.2, 2.4.2.4 | KPNIH8_RS19720 or WP_002887787.1 | -
5-Nucleotidase (UMP) | H2O + UMP => phosphate + Uridine | cytoplasm | 3.1.3.5 | KPNIH8_RS09850 or KPNIH8_RS20890 | -
5-Nucleotidase (dCMP) | dCMP + H2O => Deoxycytidine + phosphate | cytoplasm | 3.1.3.5, 3.1.3.89 | KPNIH8_RS09850 or KPNIH8_RS20890 | -
Deoxycytidine Deaminase | Deoxycytidine + H2O + H+ => Deoxyuridine + Ammonium | cytoplasm | 3.5.4.5 | WP_002912869.1 or KPNIH8_RS27385 or KPNIH8_RS20775 | -
5-Nucleotidase (CMP) | CMP + H2O => Cytidine + phosphate | cytoplasm | 3.1.3.5, 3.1.3.91 | KPNIH8_RS20890 or KPNIH8_RS09850 | -
Cytidine Deaminase | Cytidine + H2O + H+ => Ammonium + Uridine | cytoplasm | 3.5.4.5 | WP_002912869.1 or KPNIH8_RS27385 or KPNIH8_RS20775 | -
5-Nucleotidase (dTMP) | dTMP + H2O => phosphate + Thymidine | cytoplasm | 3.1.3.35, 3.1.3.5, 3.1.3.89 | KPNIH8_RS09850 or KPNIH8_RS20890 | -